One subsystem of SRR9221975.asm1 (Gibbons-Lab/2021_microbiome_course_data), a genome-scale metabolic model of an organism or community that the file does not name: 5 reactions and 6 genes.
The model file names no subsystems; reactions are grouped by the subsystem or pathway that their identifiers have in BiGG, VMH, KEGG or MetaCyc, so a group may be only a fragment of its pathway.

1. 2-dehydro-3-deoxy-phosphogluconate aldolase, EC 4.1.3.16, 4.1.3.42
   4 Hydroxy 2 oxoglutarate <=> Glyoxylate + Pyruvate  (cytosol)
   Genes: k79_16_56
   Rhea 18169, 18170; KEGG R00470; MetaNetX MNXR97219

2. Glyoxylate oxidase
   Glyoxylate + H2O + Nicotinamide adenine dinucleotide => 2 H+ + Nicotinamide adenine dinucleotide - reduced + Oxalate  (cytosol)
   Genes: k79_152_79 or k79_92_38
   MetaNetX MNXR100304

3. Serine-glyoxilate aminotransferase, EC 2.6.1.45
   Glyoxylate + L-Serine <=> Glycine + Hydroxypyruvate  (cytosol)
   Genes: k79_52_89
   Rhea 19125, 19126; KEGG R00588; MetaNetX MNXR104361

4. Glycine oxidase, EC 1.4.3.19, 1.4.3.3
   Glycine + H2O + O2 => Glyoxylate + Hydrogen peroxide + Ammonium  (cytosol)
   Genes: k79_56_15
   Rhea 11532, 11533; KEGG R00366; MetaNetX MNXR100352

5. Tartronate semialdehyde reductase (NADP)
   2-Hydroxy-3-oxopropanoate + H+ + Nicotinamide adenine dinucleotide phosphate - reduced => (R)-Glycerate + Nicotinamide adenine dinucleotide phosphate  (cytosol)
   Genes: k79_87_4

Genes: k79_16_56, k79_152_79, k79_92_38, k79_56_15, k79_52_89, k79_87_4

Subsystem: Glyoxylate and dicarboxylate metabolism